One subsystem of l_rhamnosus_GG (BioSystemsUM/lab_models), a genome-scale metabolic model of an organism or community that the file does not name: 16 reactions and 23 genes.
The model file names no subsystems; reactions are grouped by the subsystem or pathway that their identifiers have in BiGG, VMH, KEGG or MetaCyc, so a group may be only a fragment of its pathway.

1. Phosphoglucosamine mutase, EC 5.4.2.10
   D-Glucosamine 1-phosphate <-> D-Glucosamine 6-phosphate  (cytoplasm)
   Genes: LG02831 [LGG_02831]

2. UDPgalactopyranose mutase, EC 5.4.99.9
   UDPgalactose <-> UDP-D-galacto-1,4-furanose  (cytoplasm)
   Genes: LG00639 [LGG_00639]

3. Glutamine-fructose-6-phosphate transaminase, EC 2.6.1.16
   Beta-D-Fructose 6-phosphate + L-Glutamine -> D-Glucosamine 6-phosphate + L-Glutamate  (cytoplasm)
   Genes: LG00983 [LGG_00983]

4. Glutamate racemase, EC 5.1.1.3
   L-Glutamate <-> D-Glutamate  (cytoplasm)
   Genes: LG00782 [LGG_00782]

5. UTP-glucose-1-phosphate uridylyltransferase (irreversible), EC 2.7.7.64, 2.7.7.9
   D-Glucose 1-phosphate + H+ + UTP <-> Diphosphate + UDPglucose  (cytoplasm)
   Genes: LG01847 [LGG_01847]

6. Glucosamine-1-phosphate N-acetyltransferase, EC 2.3.1.157, 2.3.1.4
   Acetyl-CoA + D-Glucosamine 1-phosphate -> N-Acetyl-D-glucosamine 1-phosphate + CoA + H+  (cytoplasm)
   Genes: LG02562 [LGG_02562]

7. UDP-N-acetylglucosamine diphosphorylase, EC 2.7.7.23
   N-Acetyl-D-glucosamine 1-phosphate + H+ + UTP -> Diphosphate + UDP-N-acetyl-D-glucosamine  (cytoplasm)
   Genes: LG02562 [LGG_02562]

8. UDP-N-acetylglucosamine 2-epimerase, EC 5.1.3.14
   UDP-N-acetyl-D-glucosamine <-> UDP-N-acetyl-D-mannosamine  (cytoplasm)
   Genes: LG01992 [LGG_01992] or LG02305 [LGG_02305] or LG01756 [LGG_01756]

9. UDP-N-acetylglucosamine 1-carboxyvinyltransferase, EC 2.5.1.7
   Phosphoenolpyruvate + UDP-N-acetyl-D-glucosamine -> Phosphate + UDP-N-acetyl-3-O-(1-carboxyvinyl)-D-glucosamine  (cytoplasm)
   Genes: LG02624 [LGG_02624] or LG02545 [LGG_02545]

10. UDP-N-acetylenolpyruvoylglucosamine reductase, EC 1.3.1.98
   H+ + NADPH + UDP-N-acetyl-3-O-(1-carboxyvinyl)-D-glucosamine -> NADP+ + UDP-N-acetylmuramate  (cytoplasm)
   Genes: LG00966 [LGG_00966]

11. D-alanine-D-alanine ligase (reversible), EC 6.3.2.4
   2 D-Alanine + ATP -> ADP + D-Alanyl-D-alanine + H+ + Phosphate  (cytoplasm)
   Genes: LG00148 [LGG_00148]

12. Undecaprenyl-diphosphatase
   H2O + Undecaprenyl diphosphate -> H+ + Phosphate + Undecaprenyl phosphate  (cytoplasm)
   Genes: LG00870 [LGG_00870]

13. Myo-inositol 1-phosphatase, EC 3.1.3.25
   H2O + 1D-myo-Inositol 1-phosphate -> Myo-Inositol + Phosphate  (cytoplasm)
   Genes: LG01326 [LGG_01326]

14. Glucose-1-phosphate thymidylyltransferase, EC 2.7.7.24
   DTTP + D-Glucose 1-phosphate + H+ -> DTDPglucose + Diphosphate  (cytoplasm)
   Genes: LG02042 [LGG_02042] or LG01999 [LGG_01999]

15. DTDPglucose 4,6-dehydratase, EC 4.2.1.46
   DTDPglucose -> dTDP-4-oxo-6-deoxy-D-glucose + H2O  (cytoplasm)
   Genes: LG02038 [LGG_02038] or LG01997 [LGG_01997]

16. DTDP-4-dehydrorhamnose 3,5-epimerase, EC 5.1.3.13
   dTDP-4-oxo-6-deoxy-D-glucose -> DTDP-4-dehydro-6-deoxy-L-mannose  (cytoplasm)
   Genes: LG01998 [LGG_01998] or LG00107 [LGG_00107] or LG02039 [LGG_02039] or LG02451 [LGG_02451]

Genes: LG01998, LG00107, LG02039, LG02451, LG02562, LG02831, LG00639, LG00966, LG00983, LG01847, LG00148, LG00870, LG00782, LG01992, LG02305, LG01756, LG02038, LG01997, LG02624, LG02545, LG01326, LG02042, LG01999

Subsystem: Cell Envelope Biosynthesis